Path2Models BMID000000142090: Peptidoglycan biosynthesis
Organism: Ralstonia solanacearum (strain Po82)
14 reactions and 10 genes.
The model assigns no subsystems; reactions are grouped by the KEGG pathway of their KEGG reaction, so a group may be only a fragment of its pathway. Arrows are two-way because the pipeline did not curate directions.

reaction | equation | compartment | EC | gene rule | PMID
MNXR5251_i: UDP-N-acetylmuramoyl-L-alanyl-D-glutamyl-meso-2,6-diaminoheptanedioate:D-alanyl-D-alanine ligase(ADP-forming) | H(+) + UDP-N-acetylmuramoyl-L-alanyl-D-glutamyl-6-carboxy-L-lysyl-D-alanyl-D-alanine + ADP + phosphate <=> UDP-N-acetylmuramoyl-L-alanyl-D-gamma-glutamyl-meso-2,6-diaminoheptanedioate(4-) + ATP + D-alanyl-D-alanine | intracellular | 6.3.2.10, 6.3.2.15 | RSPO_c00660 | -
MNXR614_i: D-alanine:D-alanine ligase (ADP-forming) | H(+) + D-alanyl-D-alanine + ADP + phosphate <=> 2 D-alanine zwitterion + ATP | intracellular | 6.3.2.4 | RSPO_c00666 | -
MNXR56012_i: UDP-N-acetylmuramoyl-L-alanyl-D-glutamyl-L-lysine:alanyl-D-alanine ligase (ADP-forming) | H(+) + ADP + UDP-N-acetyl-alpha-D-muramoyl-L-alanyl-gamma-D-glutamyl-L-lysyl-D-alanyl-D-alanine + phosphate <=> ATP + D-alanyl-D-alanine + UDP-N-acetylmuramoyl-L-alanyl-D-gamma-glutamyl-L-lysine(3-) | intracellular | 6.3.2.10 | RSPO_c00660 | -
MNXR5186_i: UDP-N-acetylmuramoyl-L-alanyl-D-glutamate:(L)-meso-2,6-diaminoheptanedioate gamma-ligase (ADP-forming) | H(+) + UDP-N-acetylmuramoyl-L-alanyl-D-gamma-glutamyl-meso-2,6-diaminoheptanedioate(4-) + ADP + phosphate <=> ATP + meso-2,6-diaminopimelic acid dizwitterion + UDP-N-acetylmuramoyl-L-alanyl-D-glutamate(4-) | intracellular | 6.3.2.13 | RSPO_c00659 | -
MNXR5205_i: UDP-N-acetylmuramoyl-L-alanine:D-glutamate ligase(ADP-forming) | H(+) + ADP + phosphate + UDP-N-acetylmuramoyl-L-alanyl-D-glutamate(4-) <=> UDP-N-acetylmuramoyl-L-alaninate(3-) + ATP + D-glutamate | intracellular | 6.3.2.9 | RSPO_c00662 | -
MNXR55986_i: UDP-N-acetylmuramate:L-alanine ligase (ADP-forming) | H(+) + UDP-N-acetylmuramoyl-L-alaninate(3-) + ADP + phosphate <=> ATP + L-alanine zwitterion + UDP-N-acetyl-alpha-D-muramate | intracellular | 6.3.2.8 | RSPO_c00665 | -
MNXR56251_i: UDP-N-acetylmuramate:NADP+ oxidoreductase | H(+) + NADH(2-) + UDP-N-acetyl-3-O-(1-carboxylatovinyl)-alpha-D-glucosamine <=> UDP-N-acetyl-alpha-D-muramate + NAD(+) | intracellular | 1.1.1.158 | RSPO_c00902 | -
MNXR55988_i: UDP-N-acetylmuramate:NADP+ oxidoreductase | H(+) + UDP-N-acetyl-3-O-(1-carboxylatovinyl)-alpha-D-glucosamine + NADPH <=> NADP(+) + UDP-N-acetyl-alpha-D-muramate | intracellular | 1.1.1.158 | RSPO_c00902 | -
MNXR56541_i: undecaprenyl-diphosphate phosphohydrolase | H2O + Undecaprenyl diphosphate <=> H(+) + ditrans,octacis-undecaprenyl phosphate + phosphate | intracellular | 3.6.1.27 | RSPO_c02667 | -
MNXR59903_i: UDPMurAc(oyl-L-Ala-D-gamma-Glu-L-Lys-D-Ala-D-Ala):undecaprenyl-phosphate phospho-N-acetylmuramoyl-pentapeptide-transferase | undecaprenyldiphosphonato-N-acetylmuramoyl-L-alanyl-D-gamma-glutamyl-L-lysyl-D-alanyl-D-alanine + UMP(2-) <=> UDP-N-acetyl-alpha-D-muramoyl-L-alanyl-gamma-D-glutamyl-L-lysyl-D-alanyl-D-alanine + ditrans,octacis-undecaprenyl phosphate | intracellular | 2.7.8.13 | RSPO_c00661 | -
MNXR36199_i: UDP-N-acetylmuramoyl-L-alanyl-gamma-D-glutamyl-meso-2,6-diaminopimeloyl-D-alanyl-D-alanine:undecaprenyl-phosphate phospho-N-acetylmuramoyl-pentapeptide-transferase | UDP-N-acetylmuramoyl-L-alanyl-D-glutamyl-6-carboxy-L-lysyl-D-alanyl-D-alanine + ditrans,octacis-undecaprenyl phosphate <=> N-acetylmuramoyl-L-alanyl-D-glutamyl-meso-2,6-diaminopimelyl-D-alanyl-D-alanine-diphosphoundecaprenol + UMP(2-) | intracellular | 2.7.8.13 | RSPO_c00661 | -
MNXR55985_i: UDP-N-acetyl-D-glucosamine:undecaprenyl-diphospho-N-acetylmuramoyl-L-alanyl-gamma-D-glutamyl-meso-2,6-diaminopimeloyl-D-alanyl-D-alanine 4-beta-N-acetylglucosaminlytransferase | H(+) + N-acetylmuramoyl-L-alanyl-D-glutamyl-meso-2,6-diaminopimelyl-D-alanyl-D-alanine-diphosphoundecaprenyl-N-acetylglucosamine + UDP <=> N-acetylmuramoyl-L-alanyl-D-glutamyl-meso-2,6-diaminopimelyl-D-alanyl-D-alanine-diphosphoundecaprenol + UDP-N-acetyl-alpha-D-glucosamine(2-) | intracellular | 2.4.1.227 | RSPO_c00664 | -
MNXR55980_i: Phosphoenolpyruvate:UDP-N-acetyl-D-glucosamine 1-carboxyvinyl-transferase | UDP-N-acetyl-alpha-D-glucosamine(2-) + phosphoenolpyruvate <=> UDP-N-acetyl-3-O-(1-carboxylatovinyl)-alpha-D-glucosamine + phosphate | intracellular | 2.5.1.7 | RSPO_c00547 | -
MNXR55984_i: UDP-N-acetyl-D-glucosamine:N-acetyl-alpha-D-muramyl(oyl-L-Ala-gamma-D-Glu-L-Lys-D-Ala-D-Ala)-diphosphoundecaprenol 4-beta-N-acetylglucosaminlytransferase | H(+) + undecaprenyldiphosphonato-N-acetyl-(N-acetylglucosaminyl)muramoyl-L-alanyl-gamma-D-glutamyl-L-lysyl-D-alanyl-D-alanine + UDP <=> undecaprenyldiphosphonato-N-acetylmuramoyl-L-alanyl-D-gamma-glutamyl-L-lysyl-D-alanyl-D-alanine + UDP-N-acetyl-alpha-D-glucosamine(2-) | intracellular | 2.4.1.227 | RSPO_c00664 | -